Pyrimidine metabolism in Clostridium botulinum BKT015925
Subsystem of EMBL GEMs Clostridium botulinum BKT015925, a genome-scale metabolic model of Clostridium botulinum BKT015925. It holds 4 reactions and 4 genes.
The model file names no subsystems; reactions are grouped by the subsystem or pathway that their identifiers have in BiGG, VMH, KEGG or MetaCyc, so a group may be only a fragment of its pathway.

1. DCMP deaminase, EC 3.5.4.12
   DCMP + H+ + H2O <=> DUMP + Ammonium  (cytosol)
   Genes: WP_013726446.1

2. Pyrimidine-nucleoside phosphorylase (cytosine), EC 2.4.2.2
   Cytosine + Alpha-D-Ribose 1-phosphate => Cytidine + Phosphate  (cytosol)
   Genes: WP_013724885.1

3. ITP:cytidine 5'-phosphotransferase, EC 2.7.1.48
   Cytidine + ITP => CMP + H+ + IDP  (cytosol)
   Genes: WP_013725731.1

4. Uridine kinase (ITP:Uridine), EC 2.7.1.48
   ITP + Uridine => H+ + IDP + UMP  (cytosol)
   Genes: WP_013724758.1 or WP_013725731.1